FNEF8-bin_25_2_model_KBase_model (celawson87/reverseEcology): Reactions with no subsystem (part 3 of 3)
Organism: an organism or community that the file does not name
316 reactions and 266 genes.

- 3-Phospho-D-erythronate <=> H2O + Phosphoenol-4-deoxy-3-tetrulosonate in the cytosol_0. 3-Phospho-D-erythronate hydro-lyase (EC 4.2.1.11), encoded by FNEF8-bin_25_2.CDS.8111.
- 2 H2O + Arabinan => 3 L-Arabinose in the cytosol_0. alpha-N-arabinofuranosidase (EC 3.2.1.55), encoded by FNEF8-bin_25_2.CDS.5627.
- O2 + 4 H+ + 4 Cytochrome c2+ <=> 2 H2O + 4 Cytochrome c3+ in the cytosol_0. Ferrocytochrome-c:oxygen oxidoreductase (EC 1.7.2.1, 1.9.3.1), encoded by ((FNEF8-bin_25_2.CDS.6008)) or ((FNEF8-bin_25_2.CDS.9782)) or ((FNEF8-bin_25_2.CDS.9778)) or ((FNEF8-bin_25_2.CDS.6010)) or ((FNEF8-bin_25_2.CDS.6010)).
- alpha-D-Hexose 1-phosphate <=> alpha-D-Hexose 6-phosphate in the cytosol_0. alpha-D-Hexose 1-phosphate 1,6-phosphomutase (EC 5.4.2.2), encoded by FNEF8-bin_25_2.CDS.8453.
- H2O + NAD + Aminoacetaldehyde => NADH + Glycine + 2 H+ in the cytosol_0. aldehyde dehydrogenase (aminoacetaldehyde, NAD), encoded by FNEF8-bin_25_2.CDS.8915.
- Isonocardicin A <=> Nocardicin A in the cytosol_0. Isonocardicin A epimerase (EC 5.1.1.14), encoded by FNEF8-bin_25_2.CDS.8863.
- H2O + Ala-Leu => L-Alanine + L-Leucine in the cytosol_0. aminopeptidase (EC 3.4.13.18), encoded by ((FNEF8-bin_25_2.CDS.9114)) or ((FNEF8-bin_25_2.CDS.9195)).
- NAD + Secondary alcohol <=> NADH + H+ + Ketone in the cytosol_0. Secondary_alcohol:NAD+ oxidoreductase (EC 1.1.1.1), encoded by FNEF8-bin_25_2.CDS.9678 or FNEF8-bin_25_2.CDS.7944 or FNEF8-bin_25_2.CDS.5602 or FNEF8-bin_25_2.CDS.5526 or FNEF8-bin_25_2.CDS.7750.
- NADH + H+ + (2E)-Tetradecenoyl-CoA => NAD + Myristoyl-CoA in the cytosol_0. acyl-CoA dehydrogenase (tetradecanoyl-CoA), encoded by FNEF8-bin_25_2.CDS.8785.
- 24 UDP-glucose + Myristoyllipoteichoic acid (n=24), linked, unsubstituted <=> 24 UDP + Myristoyllipoteichoic acid (n=24), linked, glucose substituted in the cytosol_0. myristoyl-lipoteichoic acid synthesis (n=24), linked, glucose substituted (EC 2.4.1.52), encoded by FNEF8-bin_25_2.CDS.9699.
- ATP + CoA + fa12 => PPi + AMP + fa12coa in the cytosol_0. FACOAL170(anteiso) (EC 6.2.1.3), encoded by FNEF8-bin_25_2.CDS.9570 or FNEF8-bin_25_2.CDS.8748.
- => Protein biosynthesis in the cytosol_0. Protein biosynthesis, encoded by (FNEF8-bin_25_2.CDS.9740) and (FNEF8-bin_25_2.CDS.9107) and (FNEF8-bin_25_2.CDS.9104) and (FNEF8-bin_25_2.CDS.8622) and (FNEF8-bin_25_2.CDS.9096) and (FNEF8-bin_25_2.CDS.7554) and (FNEF8-bin_25_2.CDS.7805) and (FNEF8-bin_25_2.CDS.6891) and (FNEF8-bin_25_2.CDS.9736) and (FNEF8-bin_25_2.CDS.9117) and (FNEF8-bin_25_2.CDS.9112) and (FNEF8-bin_25_2.CDS.7508) and (FNEF8-bin_25_2.CDS.9094) and (FNEF8-bin_25_2.CDS.8877) and (FNEF8-bin_25_2.CDS.7406) and (FNEF8-bin_25_2.CDS.8970) and (FNEF8-bin_25_2.CDS.7168) and (FNEF8-bin_25_2.CDS.6924) and (FNEF8-bin_25_2.CDS.9099) and (FNEF8-bin_25_2.CDS.7338) and (FNEF8-bin_25_2.CDS.9157) and (FNEF8-bin_25_2.CDS.7923) and (FNEF8-bin_25_2.CDS.9737) and (FNEF8-bin_25_2.CDS.7934) and (FNEF8-bin_25_2.CDS.9102) and (FNEF8-bin_25_2.CDS.6633) and (FNEF8-bin_25_2.CDS.9097) and (FNEF8-bin_25_2.CDS.9115) and (FNEF8-bin_25_2.CDS.5399) and (FNEF8-bin_25_2.CDS.7497) and (FNEF8-bin_25_2.CDS.9761) and (FNEF8-bin_25_2.CDS.9739) and (FNEF8-bin_25_2.CDS.7305) and (FNEF8-bin_25_2.CDS.9095) and (FNEF8-bin_25_2.CDS.9105) and (FNEF8-bin_25_2.CDS.9103) and (FNEF8-bin_25_2.CDS.9108) and (FNEF8-bin_25_2.CDS.9713) and (FNEF8-bin_25_2.CDS.9109) and (FNEF8-bin_25_2.CDS.7746) and (FNEF8-bin_25_2.CDS.9098) and (FNEF8-bin_25_2.CDS.6892) and (FNEF8-bin_25_2.CDS.7935) and (FNEF8-bin_25_2.CDS.8493) and (FNEF8-bin_25_2.CDS.9110) and (FNEF8-bin_25_2.CDS.9196) and (FNEF8-bin_25_2.CDS.9093) and (FNEF8-bin_25_2.CDS.6259) and (FNEF8-bin_25_2.CDS.7405) and (FNEF8-bin_25_2.CDS.9435) and (FNEF8-bin_25_2.CDS.9119) and (FNEF8-bin_25_2.CDS.1814) and (FNEF8-bin_25_2.CDS.9580) and (FNEF8-bin_25_2.CDS.6632) and (FNEF8-bin_25_2.CDS.6137) and (FNEF8-bin_25_2.CDS.10008) and (FNEF8-bin_25_2.CDS.5305) and (FNEF8-bin_25_2.CDS.9100) and (FNEF8-bin_25_2.CDS.7552) and (FNEF8-bin_25_2.CDS.9106) and (FNEF8-bin_25_2.CDS.9111) and (FNEF8-bin_25_2.CDS.9156) and (FNEF8-bin_25_2.CDS.7551) and (FNEF8-bin_25_2.CDS.9803) and (FNEF8-bin_25_2.CDS.9158) and (FNEF8-bin_25_2.CDS.6893) and (FNEF8-bin_25_2.CDS.4175) and (FNEF8-bin_25_2.CDS.7933) and (FNEF8-bin_25_2.CDS.9116) and (FNEF8-bin_25_2.CDS.7630).
- H2O + NAD + Glyoxalate <=> NADH + 2 H+ + Oxalate in the cytosol_0. aldehyde dehydrogenase (glyoxylate, NAD), encoded by FNEF8-bin_25_2.CDS.8915.
- NADH + H+ + (2E)-Hexadecenoyl-CoA => NAD + Palmitoyl-CoA in the cytosol_0. acyl-CoA dehydrogenase (hexadecanoyl-CoA), encoded by FNEF8-bin_25_2.CDS.8785.
- H2O + 6-Phospho-beta-D-galactoside <=> Alcohol + H+ + 6-Phospho-D-galactose in the cytosol_0. 6-Phospho-beta-D-galactoside 6-phosphogalactohydrolase (EC 3.2.1.85), encoded by FNEF8-bin_25_2.CDS.7253.
- 45 UDP-glucose + Prenol-45n teichoic acid <=> 45 UDP + Prenol-45n teichoic acid-glucose substituted in the cytosol_0. Poly(glycerol-phosphate) alpha-glucosyltransferase (EC 2.4.1.52), encoded by FNEF8-bin_25_2.CDS.9699.
- NADH + H+ + (2E)-Decenoyl-CoA => NAD + Decanoyl-CoA in the cytosol_0. acyl-CoA dehydrogenase (decanoyl-CoA), encoded by FNEF8-bin_25_2.CDS.8785.
- ATP + CoA + hexadecenoate => PPi + AMP + Hexadecenoyl-CoA in the cytosol_0. fatty-acid--CoA ligase (hexadecenoate), peroxisomal, encoded by FNEF8-bin_25_2.CDS.9570 or FNEF8-bin_25_2.CDS.8748.
- 24 UDP-glucose + Anteisopentadecanoyllipoteichoic acid (n=24), linked, unsubstituted <=> 24 UDP + Anteisopentadecanoyllipoteichoic acid (n=24), linked, glucose substituted in the cytosol_0. anteisopentadecanoyl-lipoteichoic acid synthesis (n=24), linked, glucose substituted (EC 2.4.1.52), encoded by FNEF8-bin_25_2.CDS.9699.
- UDP-glucosamine <=> UDP-galactosamine in the cytosol_0. UDPglucosamine 4-epimerase (EC 5.1.3.16), encoded by FNEF8-bin_25_2.CDS.9544 or FNEF8-bin_25_2.CDS.5998 or FNEF8-bin_25_2.CDS.9535 or FNEF8-bin_25_2.CDS.7365.
- H2O + 1,3-Bisphospho-D-glycerate => Phosphate + H+ + 3-Phosphoglycerate in the cytosol_0. 3-Phospho-D-glyceroyl phosphate phosphohydrolase (EC 3.6.1.7), encoded by FNEF8-bin_25_2.CDS.6868.
- NADH + H+ + 11-methyl-trans-dodec-2-enoyl-ACP => NAD + 11-methyl-dodecanoyl-ACP in the cytosol_0. 11-methyl-trans-dodec-2-enoyl-ACP:NAD+ oxidoreductase (A-specific) (EC 1.3.1.0), encoded by FNEF8-bin_25_2.CDS.6128.
- Malonyl-acyl-carrierprotein- + 11-methyl-dodecanoyl-ACP => CO2 + ACP + 13-methyl-3-oxo-tetra-decanoyl-ACP in the cytosol_0. 11-methyl-dodecanoyl-ACP:malonyl-[acyl-carrier-protein] C-acyltransferase (decarboxylating) (EC 2.3.1.0), encoded by (FNEF8-bin_25_2.CDS.6248 or FNEF8-bin_25_2.CDS.7093) and (FNEF8-bin_25_2.CDS.9762 or FNEF8-bin_25_2.CDS.9805).
- NADPH + H+ + 13-methyl-3-oxo-tetra-decanoyl-ACP <=> NADP + 13-methyl-3-hydroxy-tetra-decanoyl-ACP in the cytosol_0. 13-methyl-3-oxo-tetra-decanoyl-ACP:NADP+ oxidoreductase (EC 1.1.1.0), encoded by FNEF8-bin_25_2.CDS.9617 or FNEF8-bin_25_2.CDS.7134 or FNEF8-bin_25_2.CDS.6858 or FNEF8-bin_25_2.CDS.5915 or FNEF8-bin_25_2.CDS.8273 or FNEF8-bin_25_2.CDS.8776 or FNEF8-bin_25_2.CDS.5313 or FNEF8-bin_25_2.CDS.9525.
- 45 UDPglucuronate + 45 UDP-N-acetyl-D-galactosamine <=> 45 UDP + 45 UMP + teichuronic acid (GlcA + GalNac, 45 repeating unit) in the cytosol_0. teichuronic acid (n=45), unlinked, GalNAc-GlcA repeated, encoded by FNEF8-bin_25_2.CDS.8590 or FNEF8-bin_25_2.CDS.7289.
- ALCTT <=> 2-Oxo-3-hydroxyisovalerate in the cytosol_0. 2-Acetolactate methylmutase (EC 5.4.99.3), encoded by FNEF8-bin_25_2.CDS.7001.
- ATP + Phycite <=> ADP + D-Erythritol 4-phosphate in the cytosol_0. ATP:erythritol 4-phosphotransferase (EC 2.7.1.27), encoded by FNEF8-bin_25_2.CDS.7832.
- hexadecanoyl-acp + Malonyl-acyl-carrierprotein- => CO2 + ACP + 3-Oxooctodecanoyl-ACP in the cytosol_0. 3-Oxooctodecanoyl-ACP:malonyl-[acyl-carrier-protein] C-acyltransferase (decarboxylating) (EC 2.3.1.0), encoded by (FNEF8-bin_25_2.CDS.6248 or FNEF8-bin_25_2.CDS.7093) and (FNEF8-bin_25_2.CDS.9805 or FNEF8-bin_25_2.CDS.9762).
- NADPH + H+ + 3-Oxooctodecanoyl-ACP <=> NADP + 3-Hydroxyoctodecanoyl-ACP in the cytosol_0. 3-Hydroxyoctodecanoyl-ACP:NADP+ oxidoreductase (EC 1.1.1.0), encoded by FNEF8-bin_25_2.CDS.8776 or FNEF8-bin_25_2.CDS.5313 or FNEF8-bin_25_2.CDS.9525 or FNEF8-bin_25_2.CDS.5915 or FNEF8-bin_25_2.CDS.8273 or FNEF8-bin_25_2.CDS.6858 or FNEF8-bin_25_2.CDS.9617 or FNEF8-bin_25_2.CDS.7134.
- UDP-glucose + Gibberellin <=> UDP + Gibberellin 2-O-beta-D-glucoside in the cytosol_0. UDPglucose:gibberellin 2-O-beta-D-glucosyltransferase (EC 2.4.1.176), encoded by FNEF8-bin_25_2.CDS.6558.
- 24 UDP-N-acetylglucosamine + Isopentadecanoyllipoteichoic acid (n=24), linked, unsubstituted <=> 24 UDP + Isopentadecanoyllipoteichoic acid (n=24), linked, N-acetyl-D-glucosamine in the cytosol_0. isopentadecanoyl-lipoteichoic acid synthesis (n=24), linked, N-acetylglucosamine substituted (EC 2.7.8.-), encoded by FNEF8-bin_25_2.CDS.8621 or FNEF8-bin_25_2.CDS.9545.
- H2O + 5-Hydroxyisourate => CO2 + H+ + (R)-Allantoin in the cytosol_0. rxn04132, encoded by unknown gene.
- NADH + H+ + 10-methyl-trans-dodec-2-enoyl-ACP => NAD + 10-methyl-dodecanoyl-ACP in the cytosol_0. 10-methyl-trans-dodec-2-enoyl-ACP:NAD+ oxidoreductase (A-specific) (EC 1.3.1.0), encoded by FNEF8-bin_25_2.CDS.6128.
- Malonyl-acyl-carrierprotein- + 10-methyl-dodecanoyl-ACP => CO2 + ACP + 12-methyl-3-oxo-tetra-decanoyl-ACP in the cytosol_0. 10-methyl-dodecanoyl-ACP:malonyl-[acyl-carrier-protein] C-acyltransferase (decarboxylating) (EC 2.3.1.0), encoded by (FNEF8-bin_25_2.CDS.9762 or FNEF8-bin_25_2.CDS.9805) and (FNEF8-bin_25_2.CDS.6248 or FNEF8-bin_25_2.CDS.7093).
- NADPH + H+ + 12-methyl-3-oxo-tetra-decanoyl-ACP <=> NADP + 12-methyl-3-hydroxy-tetra-decanoyl-ACP in the cytosol_0. 12-methyl-3-oxo-tetra-decanoyl-ACP:NADP+ oxidoreductase (EC 1.1.1.0), encoded by FNEF8-bin_25_2.CDS.9617 or FNEF8-bin_25_2.CDS.7134 or FNEF8-bin_25_2.CDS.6858 or FNEF8-bin_25_2.CDS.8273 or FNEF8-bin_25_2.CDS.5915 or FNEF8-bin_25_2.CDS.5313 or FNEF8-bin_25_2.CDS.9525 or FNEF8-bin_25_2.CDS.8776.
- 24 UDP-N-acetylglucosamine + Isoheptadecanoyllipoteichoic acid (n=24), linked, unsubstituted <=> 24 UDP + Isoheptadecanoyllipoteichoic acid (n=24), linked, N-acetyl-D-glucosamine in the cytosol_0. isoheptadecanoyl-lipoteichoic acid synthesis (n=24), linked, N-acetylglucosamine substituted (EC 2.7.8.-), encoded by FNEF8-bin_25_2.CDS.8621 or FNEF8-bin_25_2.CDS.9545.
- L-Serine + Selenohomocysteine <=> H2O + Selenocystathionine in the cytosol_0. L-Serine hydro-lyase (adding homocysteine) (EC 4.2.1.22), encoded by FNEF8-bin_25_2.CDS.6360.
- ATP + CoA + fa1 => PPi + AMP + fa1coa in the cytosol_0. FACOAL140(ISO) (EC 6.2.1.3), encoded by FNEF8-bin_25_2.CDS.9570 or FNEF8-bin_25_2.CDS.8748.
- 24 UDP-glucose + Isotetradecanoyllipoteichoic acid (n=24), linked, unsubstituted <=> 24 UDP + Isotetradecanoyllipoteichoic acid (n=24), linked, glucose substituted in the cytosol_0. isotetradecanoyl-lipoteichoic acid synthesis (n=24), linked, glucose substituted (EC 2.4.1.52), encoded by FNEF8-bin_25_2.CDS.9699.
- H+ + Benzylpenicilloic acid <=> H2O + Penicillin G in the cytosol_0. rxn11599 (EC 3.5.2.6), encoded by FNEF8-bin_25_2.CDS.9144.
- NADH + H+ + 9-methyl-trans-dec-2-enoyl-ACP => NAD + 9-methyl-decanoyl-ACP in the cytosol_0. 9-methyl-trans-dec-2-enoyl-ACP:NAD+ oxidoreductase (A-specific) (EC 1.3.1.0), encoded by FNEF8-bin_25_2.CDS.6128.
- Malonyl-acyl-carrierprotein- + 9-methyl-decanoyl-ACP => CO2 + ACP + 11-methyl-3-oxo-dodecanoyl-ACP in the cytosol_0. 9-methyl-decanoyl-ACP:malonyl-[acyl-carrier-protein] C-acyltransferase (decarboxylating) (EC 2.3.1.0), encoded by (FNEF8-bin_25_2.CDS.6248 or FNEF8-bin_25_2.CDS.7093) and (FNEF8-bin_25_2.CDS.9762 or FNEF8-bin_25_2.CDS.9805).
- NADPH + H+ + 11-methyl-3-oxo-dodecanoyl-ACP <=> NADP + 11-methyl-3-hydroxy-dodecanoyl-ACP in the cytosol_0. 11-methyl-3-oxo-dodecanoyl-ACP:NADP+ oxidoreductase (EC 1.1.1.0), encoded by FNEF8-bin_25_2.CDS.8273 or FNEF8-bin_25_2.CDS.5915 or FNEF8-bin_25_2.CDS.5313 or FNEF8-bin_25_2.CDS.9525 or FNEF8-bin_25_2.CDS.8776 or FNEF8-bin_25_2.CDS.9617 or FNEF8-bin_25_2.CDS.7134 or FNEF8-bin_25_2.CDS.6858.
- H2O + Acyl-CoA <=> CoA + Carboxylic acid + 2 H+ in the cytosol_0. Acyl-CoA hydrolase (EC 3.1.2.18, 3.1.2.19, 3.1.2.20), encoded by FNEF8-bin_25_2.CDS.5561.
- H2O + Amide <=> NH3 + Carboxylic acid in the cytosol_0. rxn07056 (EC 3.5.1.1, 3.5.1.12, 3.5.1.19), encoded by ((FNEF8-bin_25_2.CDS.7013)) or ((FNEF8-bin_25_2.CDS.7830)) or ((FNEF8-bin_25_2.CDS.8452)).
- NADH + H+ + 4-methyl-trans-pent-2-enoyl-ACP => NAD + 4-methyl-pentanoyl-ACP in the cytosol_0. 4-methyl-trans-pent-2-enoyl-ACP:NAD+ oxidoreductase (A-specific) (EC 1.3.1.0), encoded by FNEF8-bin_25_2.CDS.6128.
- Malonyl-acyl-carrierprotein- + 4-methyl-pentanoyl-ACP => CO2 + ACP + 6-methyl-3-oxo-heptanoyl-ACP in the cytosol_0. 4-methyl-pentanoyl-ACP:malonyl-[acyl-carrier-protein] C-acyltransferase (decarboxylating) (EC 2.3.1.0), encoded by (FNEF8-bin_25_2.CDS.7093 or FNEF8-bin_25_2.CDS.6248) and (FNEF8-bin_25_2.CDS.9762 or FNEF8-bin_25_2.CDS.9805).
- NADPH + H+ + 6-methyl-3-oxo-heptanoyl-ACP <=> NADP + 6-methyl-3-hydroxy-heptanoyl-ACP in the cytosol_0. 6-methyl-3-oxo-heptanoyl-ACP:NADP+ oxidoreductase (EC 1.1.1.0), encoded by FNEF8-bin_25_2.CDS.6858 or FNEF8-bin_25_2.CDS.9617 or FNEF8-bin_25_2.CDS.7134 or FNEF8-bin_25_2.CDS.8776 or FNEF8-bin_25_2.CDS.9525 or FNEF8-bin_25_2.CDS.5313 or FNEF8-bin_25_2.CDS.5915 or FNEF8-bin_25_2.CDS.8273.
- NADH + H+ + 12-methyl-trans-tridec-2-enoyl-ACP => NAD + 12-methyl-tridecanoyl-ACP in the cytosol_0. 12-methyl-trans-tridec-2-enoyl-ACP:NAD+ oxidoreductase (A-specific) (EC 1.3.1.0), encoded by FNEF8-bin_25_2.CDS.6128.
- Malonyl-acyl-carrierprotein- + 12-methyl-tridecanoyl-ACP => CO2 + ACP + 14-methyl-3-oxo-pentadecanoyl-ACP in the cytosol_0. 12-methyl-tridecanoyl-ACP:malonyl-[acyl-carrier-protein] C-acyltransferase (decarboxylating) (EC 2.3.1.0), encoded by (FNEF8-bin_25_2.CDS.7093 or FNEF8-bin_25_2.CDS.6248) and (FNEF8-bin_25_2.CDS.9762 or FNEF8-bin_25_2.CDS.9805).
- NADPH + H+ + 14-methyl-3-oxo-pentadecanoyl-ACP <=> NADP + 14-methyl-3-hydroxy-pentadecanoyl-ACP in the cytosol_0. 14-methyl-3-oxo-pentadecanoyl-ACP:NADP+ oxidoreductase (EC 1.1.1.0), encoded by FNEF8-bin_25_2.CDS.6858 or FNEF8-bin_25_2.CDS.9617 or FNEF8-bin_25_2.CDS.7134 or FNEF8-bin_25_2.CDS.8776 or FNEF8-bin_25_2.CDS.5313 or FNEF8-bin_25_2.CDS.9525 or FNEF8-bin_25_2.CDS.5915 or FNEF8-bin_25_2.CDS.8273.
- Protein serine <=> [Protein]-D-serine in the cytosol_0. [Protein]-L-serine epimerase (EC 5.1.1.16), encoded by FNEF8-bin_25_2.CDS.6125.
- 4a-Hydroxytetrahydrobiopterin <=> H2O + Dihydrobiopterin in the cytosol_0. 4a-hydroxytetrahydrobiopterin hydro-lyase (EC 4.2.1.96), encoded by FNEF8-bin_25_2.CDS.6650.
- ATP + CoA + fa11 => PPi + AMP + fa11coa in the cytosol_0. FACOAL170(ISO) (EC 6.2.1.3), encoded by FNEF8-bin_25_2.CDS.9570 or FNEF8-bin_25_2.CDS.8748.
- ATP + DPG <=> ADP + Phosphate + H+ + cDPG in the cytosol_0. cyclic 2,3-diphosphoglycerate synthase (EC 4.6.1.-), encoded by FNEF8-bin_25_2.CDS.8448.
- H+ + ABEE <=> CO2 + Aniline in the cytosol_0. 4-Aminobenzoate carboxy-lyase (EC 4.1.1.24), encoded by FNEF8-bin_25_2.CDS.7752.
- H+ + Anthranilate <=> CO2 + Aniline in the cytosol_0. 2-Aminobenzoate carboxy-lyase (EC 4.1.1.24), encoded by FNEF8-bin_25_2.CDS.7752.
- D-glucose-6-phosphate <=> D-fructose-6-phosphate in the cytosol_0. D glucose 6 phosphate aldose ketose isomerase (EC 5.3.1.9), encoded by ((FNEF8-bin_25_2.CDS.8522)) or ((FNEF8-bin_25_2.CDS.5564)).
- ITP + D-fructose-6-phosphate <=> H+ + IDP + D-fructose-1,6-bisphosphate in the cytosol_0. ITP:D-fructose-6-phosphate 1-phosphotransferase (EC 2.7.1.11), encoded by FNEF8-bin_25_2.CDS.7328.
- UTP + D-fructose-6-phosphate <=> UDP + H+ + D-fructose-1,6-bisphosphate in the cytosol_0. UTP:D-fructose-6-phosphate 1-phosphotransferase (EC 2.7.1.11), encoded by FNEF8-bin_25_2.CDS.7328.
- ADP + D-fructose-6-phosphate <=> AMP + 2 H+ + D-fructose-1,6-bisphosphate in the cytosol_0. ADP:D-fructose-6-phosphate 1-phosphotransferase (EC 2.7.1.146), encoded by FNEF8-bin_25_2.CDS.7383.
- CTP + D-fructose-6-phosphate <=> H+ + CDP + D-fructose-1,6-bisphosphate in the cytosol_0. CTP:D-fructose-6-phosphate 1-phosphotransferase (EC 2.7.1.11), encoded by FNEF8-bin_25_2.CDS.7328.
- H2O + D-Fructose 2,6-bisphosphate <=> Phosphate + 2 H+ + D-fructose-6-phosphate in the cytosol_0. beta D fructose 2 6 bisphosphate 2 phosphohydrolase (EC 3.1.3.46), encoded by FNEF8-bin_25_2.CDS.9145.
- Acetyl-CoA + Chloramphenicol <=> CoA + Chloramphenicol 3-acetate in the cytosol_0. Acetyl-CoA:chloramphenicol O3-acetyltransferase (EC 2.3.1.28), encoded by FNEF8-bin_25_2.CDS.6852.
- 24 UDP-glucose + Isohexadecanoyllipoteichoic acid (n=24), linked, unsubstituted <=> 24 UDP + Isohexadecanoyllipoteichoic acid (n=24), linked, glucose substituted in the cytosol_0. isohexadecanoyl-lipoteichoic acid synthesis (n=24), linked, glucose substituted (EC 2.4.1.52), encoded by FNEF8-bin_25_2.CDS.9699.
- 3-Lysolecithin <=> 2-Lysolecithin in the cytosol_0. Lysolecithin 2,3-acylmutase (EC 5.4.1.1), encoded by FNEF8-bin_25_2.CDS.8463.
- NADH + H+ + 14-methyl-trans-hexa-dec-2-enoyl-ACP => NAD + 14-methyl-hexa-decanoyl-ACP in the cytosol_0. 14-methyl-trans-hexa-dec-2-enoyl-ACP:NAD+ oxidoreductase (A-specific) (EC 1.3.1.0), encoded by FNEF8-bin_25_2.CDS.6128.
- 24 UDP-glucose + Isoheptadecanoyllipoteichoic acid (n=24), linked, unsubstituted <=> 24 UDP + Isoheptadecanoyllipoteichoic acid (n=24), linked, glucose substituted in the cytosol_0. isoheptadecanoyl-lipoteichoic acid synthesis (n=24), linked, glucose substituted (EC 2.4.1.52), encoded by FNEF8-bin_25_2.CDS.9699.
- 24 UDP-N-acetylglucosamine + Stearoyllipoteichoic acid (n=24), linked, unsubstituted <=> 24 UDP + Stearoyllipoteichoic acid (n=24), linked, N-acetyl-D-glucosamine in the cytosol_0. stearoyl-lipoteichoic acid synthesis (n=24), linked, N-acetylglucosamine substituted (EC 2.7.8.-), encoded by FNEF8-bin_25_2.CDS.8621 or FNEF8-bin_25_2.CDS.9545.
- ATP + CoA + fa3 => PPi + AMP + fa3coa in the cytosol_0. FACOAL150(ISO) (EC 6.2.1.3), encoded by FNEF8-bin_25_2.CDS.9570 or FNEF8-bin_25_2.CDS.8748.
- NAD + 3-Hydroxyisobutyrate <=> NADH + H+ + 3-Oxo-2-methylpropanoate in the cytosol_0. 3-Hydroxy-2-methylpropanoate:NAD+ oxidoreductase (EC 1.1.1.31), encoded by FNEF8-bin_25_2.CDS.8783 or FNEF8-bin_25_2.CDS.8623.
- NAD + Dihydrolipoamide <=> NADH + H+ + Lipoamide in the cytosol_0. Dihydrolipoamide:NAD+ oxidoreductase (EC 1.8.1.4), encoded by ((FNEF8-bin_25_2.CDS.6859)) or ((FNEF8-bin_25_2.CDS.5475 or FNEF8-bin_25_2.CDS.6859)) or ((FNEF8-bin_25_2.CDS.8477)).
- UDP-galactose + D-Galactosyl-1,4-beta-D-glucosyl-R <=> UDP + D-Galactosyl-1,3-beta-D-galactosyl-1,4-beta-D-glucosyl-R in the cytosol_0. UDPgalactose D galactosyl 1 4 beta D glucosyl R beta 1 3 galactosyltransferase (EC 2.4.1.179), encoded by FNEF8-bin_25_2.CDS.7675.
- 24 UDP-N-acetylglucosamine + Isohexadecanoyllipoteichoic acid (n=24), linked, unsubstituted <=> 24 UDP + Isohexadecanoyllipoteichoic acid (n=24), linked, N-acetyl-D-glucosamine in the cytosol_0. isohexadecanoyl-lipoteichoic acid synthesis (n=24), linked, N-acetylglucosamine substituted (EC 2.7.8.-), encoded by FNEF8-bin_25_2.CDS.9545 or FNEF8-bin_25_2.CDS.8621.
- NADH + H+ + 4-methyl-trans-hex-2-enoyl-ACP => NAD + 4-methyl-hexanoyl-ACP in the cytosol_0. 4-methyl-trans-hex-2-enoyl-ACP:NAD+ oxidoreductase (A-specific) (EC 1.3.1.0), encoded by FNEF8-bin_25_2.CDS.6128.
- Malonyl-acyl-carrierprotein- + 4-methyl-hexanoyl-ACP => CO2 + ACP + 6-methyl-3-oxo-octanoyl-ACP in the cytosol_0. 4-methyl-hexanoyl-ACP:malonyl-[acyl-carrier-protein] C-acyltransferase (decarboxylating) (EC 2.3.1.0), encoded by (FNEF8-bin_25_2.CDS.7093 or FNEF8-bin_25_2.CDS.6248) and (FNEF8-bin_25_2.CDS.9762 or FNEF8-bin_25_2.CDS.9805).
- NADPH + H+ + 6-methyl-3-oxo-octanoyl-ACP <=> NADP + 6-methyl-3-hydroxy-octanoyl-ACP in the cytosol_0. 6-methyl-3-oxo-octanoyl-ACP:NADP+ oxidoreductase (EC 1.1.1.0), encoded by FNEF8-bin_25_2.CDS.6858 or FNEF8-bin_25_2.CDS.7134 or FNEF8-bin_25_2.CDS.9617 or FNEF8-bin_25_2.CDS.8776 or FNEF8-bin_25_2.CDS.5313 or FNEF8-bin_25_2.CDS.9525 or FNEF8-bin_25_2.CDS.5915 or FNEF8-bin_25_2.CDS.8273.
- NADH + H+ + 8-methyl-trans-non-2-enoyl-ACP => NAD + 8-methyl-nonanoyl-ACP in the cytosol_0. 8-methyl-trans-non-2-enoyl-ACP:NAD+ oxidoreductase (A-specific) (EC 1.3.1.0), encoded by FNEF8-bin_25_2.CDS.6128.
- Malonyl-acyl-carrierprotein- + 8-methyl-nonanoyl-ACP => CO2 + ACP + 10-methyl-3-oxo-undecanoyl-ACP in the cytosol_0. 8-methyl-nonanoyl-ACP:malonyl-[acyl-carrier-protein] C-acyltransferase (decarboxylating) (EC 2.3.1.0), encoded by (FNEF8-bin_25_2.CDS.9805 or FNEF8-bin_25_2.CDS.9762) and (FNEF8-bin_25_2.CDS.6248 or FNEF8-bin_25_2.CDS.7093).
- NADPH + H+ + 10-methyl-3-oxo-undecanoyl-ACP <=> NADP + 10-methyl-3-hydroxy-undecanoyl-ACP in the cytosol_0. 10-methyl-3-oxo-undecanoyl-ACP:NADP+ oxidoreductase (EC 1.1.1.0), encoded by FNEF8-bin_25_2.CDS.7134 or FNEF8-bin_25_2.CDS.9617 or FNEF8-bin_25_2.CDS.6858 or FNEF8-bin_25_2.CDS.8273 or FNEF8-bin_25_2.CDS.5915 or FNEF8-bin_25_2.CDS.9525 or FNEF8-bin_25_2.CDS.5313 or FNEF8-bin_25_2.CDS.8776.
- Phosphate + Glycogen <=> Glucose-1-phosphate + glycogen(n-1) in the cytosol_0. 1 4 alpha glucan branching enzyme, encoded by FNEF8-bin_25_2.CDS.9704.
- NADH + H+ + (2E)-Dodecenoyl-CoA => NAD + Lauroyl-CoA in the cytosol_0. acyl-CoA dehydrogenase (dodecanoyl-CoA), encoded by FNEF8-bin_25_2.CDS.8785.
- AMP + Triphosphate <=> ADP + PPi in the cytosol_0. adenylate kinase (Inorganic triphosphate), encoded by FNEF8-bin_25_2.CDS.6766.
- H2O + 5-Hydroxyisourate => CO2 + H+ + Allantoin in the cytosol_0. rxn04133, encoded by unknown gene.
- H2O + Monoamide of a dicarboxylic acid <=> NH3 + Dicarboxylate in the cytosol_0. Monoamide of a dicarboxylic acid amidohydrolase (EC 3.5.1.3), encoded by FNEF8-bin_25_2.CDS.7830.
- H2O + Acetamide => NH3 + Acetate in the cytosol_0. Acetamide amidohydrolase (EC 3.5.1.4), encoded by FNEF8-bin_25_2.CDS.8452.
- 24 UDP-glucose + Stearoyllipoteichoic acid (n=24), linked, unsubstituted <=> 24 UDP + Stearoyllipoteichoic acid (n=24), linked, glucose substituted in the cytosol_0. stearoyl-lipoteichoic acid synthesis (n=24), linked, glucose substituted (EC 2.4.1.52), encoded by FNEF8-bin_25_2.CDS.9699.
- 24 UDP-N-acetylglucosamine + Myristoyllipoteichoic acid (n=24), linked, unsubstituted <=> 24 UDP + Myristoyllipoteichoic acid (n=24), linked, N-acetyl-D-glucosamine in the cytosol_0. myristoyl-lipoteichoic acid synthesis (n=24), linked, N-acetylglucosamine substituted (EC 2.7.8.-), encoded by FNEF8-bin_25_2.CDS.9545 or FNEF8-bin_25_2.CDS.8621.
- NADP + Protein dithiol <=> NADPH + H+ + Protein disulfide in the cytosol_0. protein dithiol NADP oxidoreductase (EC 1.8.1.8), encoded by FNEF8-bin_25_2.CDS.8909.
- NADH + H+ + trans-Octodec-2-enoyl-ACP => NAD + Octodecanoyl-ACP in the cytosol_0. trans-Octodec-2-enoyl-ACP:NAD+ oxidoreductase (A-specific) (EC 1.3.1.0), encoded by FNEF8-bin_25_2.CDS.6128.
- O2 + 2 Isobutyryl-CoA => 2 H2O + 2 Methacrylyl-CoA in the cytosol_0. 2-Methylpropanoyl-CoA:oxygen 2,3-oxidoreductase (EC 1.3.99.2), encoded by FNEF8-bin_25_2.CDS.8975 or FNEF8-bin_25_2.CDS.7337.
- 24 UDP-N-acetylglucosamine + Isotetradecanoyllipoteichoic acid (n=24), linked, unsubstituted <=> 24 UDP + Isotetradecanoyllipoteichoic acid (n=24), linked, N-acetyl-D-glucosamine in the cytosol_0. isotetradecanoyl-lipoteichoic acid synthesis (n=24), linked, N-acetylglucosamine substituted (EC 2.7.8.-), encoded by FNEF8-bin_25_2.CDS.8621 or FNEF8-bin_25_2.CDS.9545.
- ATP + CoA + octadecenoate => PPi + AMP + Octadecenoyl-CoA in the cytosol_0. fatty-acid--CoA ligase (octadecenoate), encoded by FNEF8-bin_25_2.CDS.9570 or FNEF8-bin_25_2.CDS.8748.
- NADH + H+ + 5-methyl-trans-hex-2-enoyl-ACP => NAD + 5-methyl-hexanoyl-ACP in the cytosol_0. 5-methyl-trans-hex-2-enoyl-ACP:NAD+ oxidoreductase (A-specific) (EC 1.3.1.0), encoded by FNEF8-bin_25_2.CDS.6128.
- Malonyl-acyl-carrierprotein- + 5-methyl-hexanoyl-ACP => CO2 + ACP + 7-methyl-3-oxo-octanoyl-ACP in the cytosol_0. 5-methyl-hexanoyl-ACP:malonyl-[acyl-carrier-protein] C-acyltransferase (decarboxylating) (EC 2.3.1.0), encoded by (FNEF8-bin_25_2.CDS.9805 or FNEF8-bin_25_2.CDS.9762) and (FNEF8-bin_25_2.CDS.6248 or FNEF8-bin_25_2.CDS.7093).
- NADPH + H+ + 7-methyl-3-oxo-octanoyl-ACP <=> NADP + 7-methyl-3-hydroxy-octanoyl-ACP in the cytosol_0. 7-methyl-3-oxo-octanoyl-ACP:NADP+ oxidoreductase (EC 1.1.1.0), encoded by FNEF8-bin_25_2.CDS.7134 or FNEF8-bin_25_2.CDS.9617 or FNEF8-bin_25_2.CDS.6858 or FNEF8-bin_25_2.CDS.8273 or FNEF8-bin_25_2.CDS.5915 or FNEF8-bin_25_2.CDS.9525 or FNEF8-bin_25_2.CDS.5313 or FNEF8-bin_25_2.CDS.8776.
- NAD + 4-(Phosphonooxy)-threonine <=> NADH + CO2 + 3-Amino-2-oxopropyl phosphate in the cytosol_0. 4-(phosphonooxy)threonine:NAD oxidoreductase (EC 1.1.1.262), encoded by FNEF8-bin_25_2.CDS.9758.
- Malonyl-CoA + Anthranilate <=> CoA + N-Malonylanthranilate in the cytosol_0. Malonyl-CoA:anthranilate N-malonyltransferase (EC 2.3.1.113), encoded by FNEF8-bin_25_2.CDS.5285.
- ATP + H2CO3 + Holo-[carboxylase] <=> ADP + Phosphate + H+ + Carboxybiotin-carboxyl-carrier protein in the cytosol_0. biotin-carboxyl-carrier-protein:carbon-dioxide ligase (ADP-forming) (EC 6.3.4.14), encoded by (FNEF8-bin_25_2.CDS.9843 or FNEF8-bin_25_2.CDS.9765) and (FNEF8-bin_25_2.CDS.9764).
- Acetyl-CoA + Carboxybiotin-carboxyl-carrier protein => Malonyl-CoA + Holo-[carboxylase] in the cytosol_0. Acetyl-CoA:carbon-dioxide ligase (ADP-forming) (EC 6.4.1.2), encoded by (FNEF8-bin_25_2.CDS.6545 or FNEF8-bin_25_2.CDS.6949) and (FNEF8-bin_25_2.CDS.6545 or FNEF8-bin_25_2.CDS.7495).